One subsystem of KBase model GCF_000012605.1, a genome-scale metabolic model of Hydrogenovibrio crunogenus XCL-2: 14 reactions and 8 genes.
The model file names no subsystems; reactions are grouped by the subsystem or pathway that their identifiers have in BiGG, VMH, KEGG or MetaCyc, so a group may be only a fragment of its pathway.

1. L-Tyrosine:2-oxoglutarate aminotransferase, EC 2.6.1.1, 2.6.1.5, 2.6.1.57
   2-Oxoglutarate + L-Tyrosine ⇌ L-Glutamate + p-hydroxyphenylpyruvate  (cytosol)
   Genes: TCR_RS09150 or (TCR_RS06230 and TCR_RS03045)

2. chorismate pyruvate-lyase (4-hydroxybenzoate-forming), EC 4.1.3.40
   Chorismate → Pyruvate + 4-Hydroxybenzoate  (cytosol)
   Genes: TCR_RS11255

3. solanesyl-diphosphate:4-hydroxybenzoate nonaprenyltransferase, EC 2.5.1.39
   4-Hydroxybenzoate + Solanesyl diphosphate ⇌ PPi + H+ + Nonaprenyl-4-hydroxybenzoate  (cytosol)
   Genes: TCR_RS11290

4. all-trans-octaprenyl-diphosphate:4-hydroxybenzoate 3-octaprenyltransferase, EC 2.5.1.-, 2.5.1.39
   4-Hydroxybenzoate + Farnesylfarnesylgeraniol → PPi + H+ + 3-Octaprenyl-4-hydroxybenzoate  (cytosol)
   Genes: TCR_RS11290

5. 3-octaprenyl-4-hydroxybenzoate carboxy-lyase, EC 4.1.1.-
   H+ + 3-Octaprenyl-4-hydroxybenzoate → CO2 + 2-Octaprenylphenol  (cytosol)

6. rxn03394, EC 1.14.13.-
   NADPH + O2 + H+ + 2-Octaprenylphenol → H2O + NADP + 2-Octaprenyl-6-hydroxyphenol  (cytosol)
   Genes: TCR_RS02050

7. S-adenosyl-L-methionine:3-(all-trans-octaprenyl)benzene-1,2-diol 2-O-methyltransferase, EC 2.1.1.222
   S-Adenosyl-L-methionine + 2-Octaprenyl-6-hydroxyphenol ⇌ S-Adenosyl-homocysteine + H+ + 2-Octaprenyl-6-methoxyphenol  (cytosol)
   Genes: TCR_RS06210

8. 3-demethylubiquinone-9 3-o-methyltransferase, EC 2.1.1.64
   S-Adenosyl-L-methionine + 2-Octaprenyl-3-methyl-5-hydroxy-6-methoxy-1,4-benzoquinone ⇌ S-Adenosyl-homocysteine + H+ + Ubiquinone-8  (cytosol)
   Genes: TCR_RS06210

9. rxn03397_c0, EC 2.1.1.201
   S-Adenosyl-L-methionine + 2-Octaprenyl-6-methoxy-1,4-benzoquinone → S-Adenosyl-homocysteine + H+ + 2-Octaprenyl-3-methyl-6-methoxy-1,4-benzoquinone  (cytosol)

10. 2-Octaprenyl-3-methyl-6-methoxy-1,4-benzoquinone ,NADPH2:oxygen oxidoreductase, EC 1.14.13.-
   NADPH + O2 + H+ + 2-Octaprenyl-3-methyl-6-methoxy-1,4-benzoquinone → H2O + NADP + 2-Octaprenyl-3-methyl-5-hydroxy-6-methoxy-1,4-benzoquinone  (cytosol)
   Genes: TCR_RS08140

11. (1R,6R)-6-hydroxy-2-succinylcyclohexa-2,4-diene-1-carboxylate hydrolyase (2-succinylbenzoate-forming), EC 4.2.1.113
   SHCHC → H2O + Succinylbenzoate  (cytosol)

12. O-Succinylbenzoate:CoA ligase (AMP-forming), EC 6.2.1.26
   ATP + CoA + Succinylbenzoate → PPi + AMP + H+ + Succinylbenzoyl-CoA  (cytosol)

13. O-Succinylbenzoyl-CoA 1,4-dihydroxy-2-naphthoate-lyase, EC 4.1.3.36
   Succinylbenzoyl-CoA → CoA + 1-4-Dihydroxy-2-naphthoate  (cytosol)

14. Chorismate hydroxymutase, EC 5.4.4.2, 5.4.99.6
   Chorismate → Isochorismate  (cytosol)

Subsystem: Ubiquinone and other terpenoid-quinone biosynthesis